bin17_IDBA_re-assembly_contigs.fa_assembly.RAST.mdl (vicru93/Community-scale-metabolic-modelling-in-AD): Citrate cycle (TCA cycle)
Organism: an organism or community that the file does not name
8 reactions and 18 genes.
The model file names no subsystems; reactions are grouped by the subsystem or pathway that their identifiers have in BiGG, VMH, KEGG or MetaCyc, so a group may be only a fragment of its pathway.

reaction | equation | compartment | EC | gene rule | PMID
rxn00285_c0: Succinate:CoA ligase (ADP-forming) | ATP + CoA + Succinate <-> ADP + Phosphate + Succinyl-CoA | cytosol | 6.2.1.5 | bin17_IDBA_re-assembly_contigs.fa_assembly.RAST.CDS.105_mRNA and bin17_IDBA_re-assembly_contigs.fa_assembly.RAST.CDS.105 and bin17_IDBA_re-assembly_contigs.fa_assembly.RAST.CDS.106_mRNA and bin17_IDBA_re-assembly_contigs.fa_assembly.RAST.CDS.106 | -
rxn00799_c0: (S)-malate hydro-lyase (fumarate-forming) | L-Malate <-> H2O + Fumarate | cytosol | 4.2.1.2 | bin17_IDBA_re-assembly_contigs.fa_assembly.RAST.CDS.2701 and bin17_IDBA_re-assembly_contigs.fa_assembly.RAST.CDS.2701_mRNA | -
rxn01387_c0: Isocitrate:NADP+ oxidoreductase (decarboxylating) | NADP + Isocitrate <-> NADPH + H+ + Oxalosuccinate | cytosol | 1.1.1.42 | bin17_IDBA_re-assembly_contigs.fa_assembly.RAST.CDS.1610 and bin17_IDBA_re-assembly_contigs.fa_assembly.RAST.CDS.1610_mRNA | -
rxn00199_c0: oxalosuccinate carboxy-lyase (2-oxoglutarate-forming) | H+ + Oxalosuccinate -> CO2 + 2-Oxoglutarate | cytosol | 1.1.1.42, 4.1.1.- | bin17_IDBA_re-assembly_contigs.fa_assembly.RAST.CDS.1610 and bin17_IDBA_re-assembly_contigs.fa_assembly.RAST.CDS.1610_mRNA | -
rxn14048_c0: 2-oxoglutarate:ferredoxin oxidoreductase (decarboxylating) | CoA + 2-Oxoglutarate + 2 Oxidizedferredoxin -> CO2 + H+ + Succinyl-CoA + 2 Reducedferredoxin | cytosol | 1.2.7.3 | bin17_IDBA_re-assembly_contigs.fa_assembly.RAST.CDS.381 and bin17_IDBA_re-assembly_contigs.fa_assembly.RAST.CDS.378 and bin17_IDBA_re-assembly_contigs.fa_assembly.RAST.CDS.379 and bin17_IDBA_re-assembly_contigs.fa_assembly.RAST.CDS.380 | -
rxn01388_c0: isocitrate hydro-lyase (cis-aconitate-forming) | Isocitrate <-> H2O + cis-Aconitate | cytosol | 4.2.1.3 | bin17_IDBA_re-assembly_contigs.fa_assembly.RAST.CDS.1609 and bin17_IDBA_re-assembly_contigs.fa_assembly.RAST.CDS.1609_mRNA | -
rxn00974_c0: citrate hydro-lyase (cis-aconitate-forming) | Citrate <-> H2O + cis-Aconitate | cytosol | 4.2.1.3, 4.2.1.4 | bin17_IDBA_re-assembly_contigs.fa_assembly.RAST.CDS.1609 and bin17_IDBA_re-assembly_contigs.fa_assembly.RAST.CDS.1609_mRNA | -
rxn00256_c0: acetyl-CoA:oxaloacetate C-acetyltransferase (thioester-hydrolysing) | H2O + Acetyl-CoA + Oxaloacetate -> CoA + H+ + Citrate | cytosol | 4.1.3.7, 2.3.3.3, 2.3.3.16, 2.3.3.1 | bin17_IDBA_re-assembly_contigs.fa_assembly.RAST.CDS.2413_mRNA and bin17_IDBA_re-assembly_contigs.fa_assembly.RAST.CDS.811 and bin17_IDBA_re-assembly_contigs.fa_assembly.RAST.CDS.811_mRNA and bin17_IDBA_re-assembly_contigs.fa_assembly.RAST.CDS.2413 | -